Fructose and mannose metabolism in Gardnerella vaginalis JCP8108
Subsystem of 1261066.4 (emmamglass/bacterialvaginosis_interactions), a genome-scale metabolic model of Gardnerella vaginalis JCP8108. It holds 7 reactions and 7 genes.
The model file names no subsystems; reactions are grouped by the subsystem or pathway that their identifiers have in BiGG, VMH, KEGG or MetaCyc, so a group may be only a fragment of its pathway.
Gene identifiers with a prefix, such as ful:C4N20_04100, appear to be sequence matches in KEGG and can belong to other species.

1. Mannose-1-Phosphate Guanylyltransferase (rxn33633_c), EC 2.7.7.13
   D-Mannose1-phosphate + GTP -> GDP-mannose + PPi  (cytosol)
   Genes: ful:C4N20_04100

2. ATP:D-fructose 6-phosphotransferase (rxn32658_c), EC 2.7.1.1, 2.7.1.4
   D-Fructose + ATP <-> 6-O-phosphonato-beta-D-fructofuranose + ADP + H+  (cytosol)
   Genes: gvh:HMPREF9231_0350

3. D-Mannose 6-phosphate 1,6-phosphomutase (rxn32754_c), EC 5.4.2.8
   D-Mannose1-phosphate <-> D-mannose-6-phosphate  (cytosol)
   Genes: hea:HL652_03140

4. L-Fuculose-1-Phosphate Lactaldehyde-Lyase (rxn31851_c), EC 4.1.2.17
   L-Fuculose1-phosphate <-> L-Lactaldehyde + Glycerone-phosphate  (cytosol)
   Genes: rpne:NCTC8284_00979

5. D-Fructose 1-phosphate D-glyceraldehyde-3-phosphate-lyase (rxn38459_c), EC 4.1.2.13
   D-fructose-1-phosphate <-> D-Glyceraldehyde + Glycerone-phosphate  (cytosol)
   Genes: gvg:HMPREF0421_20056

6. L-Fuconate hydro-lyase (rxn02617_c), EC 4.2.1.68
   L-Fuconate -> 2-Dehydro-3-deoxy-L-fuconate + H2O  (cytosol)
   Genes: gvg:HMPREF0421_20695

7. L-fucose:NAD+ 1-oxidoreductase (rxn14044_c), EC 1.1.1.122
   L-Fucose + NAD <-> L-Fucono-1,5-lactone + NADH + H+  (cytosol)
   Genes: gvg:HMPREF0421_20694